Organism: Homo sapiens
Category: Metabolic

## Summary
A triglyceride (TG, triacylglycerol, TAG, or triacylglyceride) is an ester derived from glycerol and three fatty acids. Triglycerides are the main constituents of body fat in humans and other animals, as well as vegetable fat. They are also present in the blood to enable the bidirectional transference of adipose fat and blood glucose from the liver, and are a major component of human skin oils. (Wikipedia) De novo biosynthesis of triglycerides is also known as the phosphatidic acid pathway, and it is mainly associated with the liver and adipose tissue. All membrane-localized enzymes are coloured dark green in the image. First, dihydroxyacetone phosphate (or glycerone phosphate) from glycolysis is used by the cytosolic enzyme glycerol-3-phosphate dehydrogenase [NAD(+)] to synthesize sn-glycerol 3-phosphate. Second, the mitochondrial outer membrane enzyme glycerol-3-phosphate acyltransferase esterifies an acyl-group to the sn-1 position of sn-glycerol 3-phosphate to form 1-acyl-sn-glycerol 3-phosphate (lysophosphatidic acid or LPA). The next three steps are localized to the endoplasmic reticulum membrane. The enzyme 1-acyl-sn-glycerol-3-phosphate acyltransferase converts LPA into phosphatidic acid (1,2-diacyl-sn-glycerol 3-phosphate) by esterifying an acyl-group to the sn-2 position of the glycerol backbone. Next, magnesium-dependent phosphatidate phosphatase catalyzes the conversion of phosphatidic acid into diacylglycerol. Last, the enzyme diacylglycerol O-acyltransferase synthesizes triacylglycerol from diacylglycerol and a fatty acyl-CoA.

## Steps
1. NADH + Dihydroxyacetone phosphate + Hydrogen Ion => NAD + Glycerol 3-phosphate; catalysed by Glycerol-3-phosphate dehydrogenase [NAD(+)], cytoplasmic (GPD1)
2. Decanoyl-CoA + Glycerol 3-phosphate => Coenzyme A + LPA(10:0/0:0); catalysed by Glycerol-3-phosphate acyltransferase 1, mitochondrial (GPAM)
3. LPA(10:0/0:0) + Octanoyl-CoA => Coenzyme A + PA(10:0/8:0); catalysed by 1-acyl-sn-glycerol-3-phosphate acyltransferase alpha (AGPAT1)
4. Water + PA(10:0/8:0) => DG(10:0/8:0/0:0) + Phosphate; catalysed by Phosphatidate phosphatase LPIN1 (LPIN1)
5. Isopentadecanoyl-CoA + DG(10:0/8:0/0:0) => Coenzyme A + TG(10:0/8:0/i-15:0); catalysed by Diacylglycerol O-acyltransferase 1 (DGAT1)

## Linked pathways
Glycolysis via Dihydroxyacetone phosphate

## Proteins
Glycerol-3-phosphate acyltransferase 1, mitochondrial (GPAM, Q9HCL2); Glycerol-3-phosphate dehydrogenase [NAD(+)], cytoplasmic (GPD1, P21695); 1-acyl-sn-glycerol-3-phosphate acyltransferase alpha (AGPAT1, Q99943); Diacylglycerol O-acyltransferase 1 (DGAT1, O75907); Phosphatidate phosphatase LPIN1 (LPIN1, Q14693)

## Metabolites
Coenzyme A; DG(10:0/8:0/0:0); Decanoyl-CoA; Dihydroxyacetone phosphate; Glycerol 3-phosphate; Hydrogen Ion; Isopentadecanoyl-CoA; LPA(10:0/0:0); NAD; NADH; Octanoyl-CoA; PA(10:0/8:0); Phosphate; TG(10:0/8:0/i-15:0); Water

## References
PMID 18238778, PMID 21873652, PMID 16214399, PMID 8944226, PMID 24549054, PMID 7772607, PMID 14702039, PMID 17974005

Pathway: De Novo Triacylglycerol Biosynthesis TG(10:0/8:0/i-15:0) (SMP0031913, PW032812)